Pentose phosphate pathway in Wigglesworthia glossinidia endosymbiont of Glossina brevipalpis
Subsystem of KBase model GCF_000008885.1, a genome-scale metabolic model of Wigglesworthia glossinidia endosymbiont of Glossina brevipalpis. It holds 5 reactions and 5 genes.
The model file names no subsystems; reactions are grouped by the subsystem or pathway that their identifiers have in BiGG, VMH, KEGG or MetaCyc, so a group may be only a fragment of its pathway.

reaction | equation | compartment | EC | gene rule | PMID
sedoheptulose-7-phosphate:D-glyceraldehyde-3-phosphate glyceronetransferase | Glyceraldehyde3-phosphate + Sedoheptulose7-phosphate <=> D-fructose-6-phosphate + D-Erythrose4-phosphate | cytosol | 2.2.1.2 | WGL_RS03200 | -
Sedoheptulose-7-phosphate:D-glyceraldehyde-3-phosphate glycolaldehyde transferase | Glyceraldehyde3-phosphate + Sedoheptulose7-phosphate <=> ribose-5-phosphate + D-Xylulose5-phosphate | cytosol | 2.2.1.1 | WGL_RS03195 | -
D-ribose-5-phosphate aldose-ketose-isomerase | ribose-5-phosphate <=> D-Ribulose5-phosphate | cytosol | 5.3.1.6 | WGL_RS02755 | -
D-Ribulose-5-phosphate 3-epimerase | D-Ribulose5-phosphate <=> D-Xylulose5-phosphate | cytosol | 5.1.3.1 | WGL_RS03185 | -
ATP:D-ribose-5-phosphate diphosphotransferase | ATP + ribose-5-phosphate <=> AMP + H+ + PRPP | cytosol | 2.7.6.1 | WGL_RS01955 | -

Genes: WGL_RS02755, WGL_RS03185, WGL_RS03200, WGL_RS01955, WGL_RS03195